Pathway: Metabolic pathways - Vibrio parahaemolyticus RIMD 2210633 (part 4 of 9)
KEGG pathway vpa01100
Organism: Vibrio parahaemolyticus RIMD 2210633 (Prokaryotes > Bacteria > other Gammaproteobacteria > Vibrio)
Derived from the reference map by orthology, which does not show that the pathway is active here.

## Ornithine biosynthesis, glutamate => ornithine (module M00028, complete in this genome)
Step 3: N-Acetyl-L-glutamate 5-phosphate <=> N-Acetyl-L-glutamate 5-semialdehyde. N-Acetyl-L-glutamate 5-semialdehyde + Orthophosphate + NADP+ <=> N-Acetyl-L-glutamate 5-phosphate + NADPH + H+ (R03443, EC 1.2.1.38). Catalysed by N-acetyl-gamma-glutamyl-phosphate reductase: VP2759.
Step 4: N-Acetyl-L-glutamate 5-semialdehyde <=> N-Acetylornithine. N-Acetylornithine + 2-Oxoglutarate <=> N-Acetyl-L-glutamate 5-semialdehyde + L-Glutamate (R02283, EC 2.6.1.11). Catalysed by acetylornithine/N-succinyldiaminopimelate aminotransferase: VP2797.
Step 5: N-Acetylornithine <=> L-Ornithine. N-Acetylornithine + H2O <=> Acetate + L-Ornithine (R00669, EC 3.5.1.16). Catalysed by acetylornithine deacetylase: VP2760.

## Guanine ribonucleotide biosynthesis, IMP => GDP,GTP (module M00050, complete in this genome)
Step 1: IMP <=> Xanthosine 5'-phosphate. IMP + NAD+ + H2O <=> Xanthosine 5'-phosphate + NADH + H+ (R01130, EC 1.1.1.205). Catalysed by IMP dehydrogenase: VP0616.
Step 2: Xanthosine 5'-phosphate <=> GMP. ATP + Xanthosine 5'-phosphate + Ammonia <=> AMP + Diphosphate + GMP (R01230, EC 6.3.5.2). Catalysed by GMP synthase (glutamine-hydrolysing): VP0617. Alternatively: ATP + Xanthosine 5'-phosphate + L-Glutamine + H2O <=> AMP + Diphosphate + GMP + L-Glutamate (R01231, EC 6.3.5.2). Catalysed by GMP synthase (glutamine-hydrolysing): VP0617.
Step 3: GMP <=> GDP. ATP + GMP <=> ADP + GDP (R00332, EC 2.7.4.8). Catalysed by guanylate kinase: VP0161.
Step 4: GDP <=> GTP. ATP + GDP <=> ADP + GTP (R00330, EC 2.7.4.6). Catalysed by nucleoside-diphosphate kinase: VP0604.

## Pyrimidine ribonucleotide biosynthesis, UMP => UDP/UTP,CDP/CTP (module M00052, complete in this genome)
Step 1: UMP <=> UDP. ATP + UMP <=> ADP + UDP (R00158, EC 2.7.4.22). Catalysed by uridylate kinase: VP2316.
Step 2: UDP <=> UTP. ATP + UDP <=> ADP + UTP (R00156, EC 2.7.4.6). Catalysed by nucleoside-diphosphate kinase: VP0604.
Step 3: UTP <=> CTP. ATP + UTP + Ammonia <=> ADP + Orthophosphate + CTP (R00571, EC 6.3.4.2). Catalysed by CTP synthase: VP2562. Alternatively: ATP + UTP + L-Glutamine + H2O <=> ADP + Orthophosphate + CTP + L-Glutamate (R00573, EC 6.3.4.2). Catalysed by CTP synthase: VP2562.
Step 4: CTP <=> CDP. ATP + CDP <=> ADP + CTP (R00570, EC 2.7.4.6). Catalysed by nucleoside-diphosphate kinase: VP0604.

## Ectoine biosynthesis, aspartate => ectoine (module M00033, complete in this genome)
Step 1: L-Aspartate <=> 4-Phospho-L-aspartate. Reaction R00480 (VP1719, VP2547, VP2715, VP0494, VP2764), as in step 1 of module M00016.
Step 2: 4-Phospho-L-aspartate <=> L-Aspartate 4-semialdehyde. Reaction R02291 (VP2124, VP2192), as in step 2 of module M00016.
Step 3: L-Aspartate 4-semialdehyde <=> L-2,4-Diaminobutanoate. L-Glutamate + L-Aspartate 4-semialdehyde <=> 2-Oxoglutarate + L-2,4-Diaminobutanoate (R06977, EC 2.6.1.76). Catalysed by diaminobutyrate-2-oxoglutarate transaminase: VP1721, VP1942.
Step 4: L-2,4-Diaminobutanoate <=> N(gamma)-Acetyldiaminobutyrate. L-2,4-Diaminobutanoate + Acetyl-CoA <=> N(gamma)-Acetyldiaminobutyrate + CoA (R06978, EC 2.3.1.178). Catalysed by L-2,4-diaminobutyric acid acetyltransferase: VP1722.
Step 5: N(gamma)-Acetyldiaminobutyrate <=> Ectoine. N(gamma)-Acetyldiaminobutyrate <=> H2O + Ectoine (R06979, EC 4.2.1.108). Catalysed by L-ectoine synthase: VP1720.

## Glucuronate degradation, glucuronate => pyruvate + glyceraldehyde-3P (module M00061, complete in this genome)
Step 1: D-Glucuronate <=> D-Fructuronate (R01482, EC 5.3.1.12). Catalysed by glucuronate isomerase: VPA1706.
Step 2: D-Fructuronate <=> D-Mannonate. D-Mannonate + NAD+ <=> D-Fructuronate + NADH + H+ (R02454, EC 1.1.1.57). Catalysed by fructuronate reductase: VPA1705.
Step 3: D-Mannonate <=> 2-Dehydro-3-deoxy-D-gluconate. D-Mannonate <=> 2-Dehydro-3-deoxy-D-gluconate + H2O (R05606, EC 4.2.1.8). Catalysed by mannonate dehydratase: VPA1700.
Step 4: 2-Dehydro-3-deoxy-D-gluconate <=> 2-Dehydro-3-deoxy-6-phospho-D-gluconate. ATP + 2-Dehydro-3-deoxy-D-gluconate <=> ADP + 2-Dehydro-3-deoxy-6-phospho-D-gluconate (R01541, EC 2.7.1.45). Catalysed by 2-dehydro-3-deoxygluconokinase: VPA0082, VPA1707.
Step 5: 2-Dehydro-3-deoxy-6-phospho-D-gluconate <=> Pyruvate + D-Glyceraldehyde 3-phosphate. 2-Dehydro-3-deoxy-6-phospho-D-gluconate <=> D-Glyceraldehyde 3-phosphate + Pyruvate (R05605, EC 4.1.2.14). Catalysed by 2-dehydro-3-deoxyphosphogluconate aldolase / (4S)-4-hydroxy-2-oxoglutarate aldolase: VP0065, VPA0083, VPA1708.

## ADP-LDmanHep biosynthesis, sedoheptulose-7P => ADP-LDmanHep (module M00064, complete in this genome)
Step 1: Sedoheptulose 7-phosphate <=> D-glycero-beta-D-manno-Heptose 7-phosphate (R05645, EC 5.3.1.28). Catalysed by D-sedoheptulose 7-phosphate isomerase: VP2288.
Step 2: D-glycero-beta-D-manno-Heptose 7-phosphate <=> D-glycero-beta-D-manno-Heptose 1,7-bisphosphate. ATP + D-glycero-beta-D-manno-Heptose 7-phosphate <=> ADP + D-glycero-beta-D-manno-Heptose 1,7-bisphosphate (R05646, EC 2.7.1.167). Catalysed by D-beta-D-heptose 7-phosphate kinase / D-beta-D-heptose 1-phosphate adenosyltransferase: VP0424.
Step 3: D-glycero-beta-D-manno-Heptose 1,7-bisphosphate <=> D-glycero-beta-D-manno-Heptose 1-phosphate. D-glycero-beta-D-manno-Heptose 1,7-bisphosphate + H2O <=> D-glycero-beta-D-manno-Heptose 1-phosphate + Orthophosphate (R05647, EC 3.1.3.82). Catalysed by D-glycero-D-manno-heptose 1,7-bisphosphate phosphatase: VP0708.
Step 4: D-glycero-beta-D-manno-Heptose 1-phosphate <=> ADP-D-glycero-beta-D-manno-heptose. ATP + D-glycero-beta-D-manno-Heptose 1-phosphate <=> Diphosphate + ADP-D-glycero-beta-D-manno-heptose (R05644, EC 2.7.7.70). Catalysed by D-beta-D-heptose 7-phosphate kinase / D-beta-D-heptose 1-phosphate adenosyltransferase: VP0424.
Step 5: ADP-D-glycero-beta-D-manno-heptose <=> ADP-L-glycero-beta-D-manno-heptose (R05176, EC 5.1.3.20). Catalysed by ADP-L-glycero-D-manno-heptose 6-epimerase: VP0214.

## Tyrosine degradation, tyrosine => homogentisate (module M00044, complete in this genome)
Step 1: L-Tyrosine <=> 3-(4-Hydroxyphenyl)pyruvate. L-Tyrosine + 2-Oxoglutarate <=> 3-(4-Hydroxyphenyl)pyruvate + L-Glutamate (R00734, EC 2.6.1.1, 2.6.1.57, 2.6.1.9). Catalysed by aspartate aminotransferase: VPA0936; histidinol-phosphate aminotransferase: VP1139; aromatic-amino-acid transaminase: VP1900.
Step 2: 3-(4-Hydroxyphenyl)pyruvate <=> Homogentisate. 3-(4-Hydroxyphenyl)pyruvate + Oxygen <=> Homogentisate + CO2 (R02521, EC 1.13.11.27). Catalysed by 4-hydroxyphenylpyruvate dioxygenase: VP1349.
Step 3: Homogentisate <=> 4-Maleylacetoacetate. Homogentisate + Oxygen <=> 4-Maleylacetoacetate (R02519, EC 1.13.11.5). Catalysed by homogentisate 1,2-dioxygenase: VP1350.
Step 4: 4-Maleylacetoacetate <=> 4-Fumarylacetoacetate (R03181, EC 5.2.1.2). Catalysed by maleylacetoacetate isomerase: VP1352.
Step 5: 4-Fumarylacetoacetate <=> Acetoacetate + Fumarate. Acetoacetate + Fumarate <=> 4-Fumarylacetoacetate + H2O (R01364, EC 3.7.1.2). Catalysed by fumarylacetoacetate (FAA) hydrolase: VP1351.

## NAD biosynthesis, aspartate => quinolinate => NAD (module M00115, complete in this genome)
Step 1: L-Aspartate <=> Iminoaspartate. L-Aspartate + Oxygen <=> Iminoaspartate + Hydrogen peroxide (R00481, EC 1.4.3.16). Catalysed by L-aspartate oxidase: VP2580.
Step 2: Iminoaspartate <=> Quinolinate. Quinolinate + 2 H2O + Orthophosphate <=> Iminoaspartate + Glycerone phosphate (R04292, EC 2.5.1.72). Catalysed by quinolinate synthase: VP1063.
Step 3: Quinolinate <=> Nicotinate D-ribonucleotide. Nicotinate D-ribonucleotide + Diphosphate + CO2 <=> Quinolinate + 5-Phospho-alpha-D-ribose 1-diphosphate (R03348, EC 2.4.2.19). Catalysed by nicotinate-nucleotide pyrophosphorylase (carboxylating): VP2522.
Step 4: Nicotinate D-ribonucleotide <=> Deamino-NAD+. ATP + Nicotinate D-ribonucleotide <=> Diphosphate + Deamino-NAD+ (R03005, EC 2.7.7.18). Catalysed by nicotinate-nucleotide adenylyltransferase: VPA0413.
Step 5: Deamino-NAD+ <=> NAD+. ATP + Deamino-NAD+ + Ammonia <=> AMP + Diphosphate + NAD+ (R00189, EC 6.3.1.5). Catalysed by NAD+ synthase: VPA0412.

## Biotin biosynthesis, pimeloyl-ACP/CoA => biotin (module M00123, complete in this genome)
Step 1: Pimeloyl-[acyl-carrier protein] <=> 8-Amino-7-oxononanoate. Pimeloyl-[acyl-carrier protein] + L-Alanine <=> 8-Amino-7-oxononanoate + Acyl-carrier protein + CO2 (R10124, EC 2.3.1.47). Catalysed by 8-amino-7-oxononanoate synthase: VP1114.
Step 2: New starting compound: Pimeloyl-CoA <=> 8-Amino-7-oxononanoate. Pimeloyl-CoA + L-Alanine <=> 8-Amino-7-oxononanoate + CoA + CO2 (R03210, EC 2.3.1.47). Catalysed by 8-amino-7-oxononanoate synthase: VP1114.
Step 3: 8-Amino-7-oxononanoate <=> 7,8-Diaminononanoate. S-Adenosyl-L-methionine + 8-Amino-7-oxononanoate <=> S-Adenosyl-4-methylthio-2-oxobutanoate + 7,8-Diaminononanoate (R03231, EC 2.6.1.62). Catalysed by adenosylmethionine---8-amino-7-oxononanoate aminotransferase: VP1112.
Step 4: 7,8-Diaminononanoate <=> Dethiobiotin. ATP + 7,8-Diaminononanoate + CO2 <=> ADP + Orthophosphate + Dethiobiotin (R03182, EC 6.3.3.3). Catalysed by dethiobiotin synthetase: VP1116.
Step 5: Dethiobiotin <=> Biotin. Dethiobiotin + Sulfur donor + 2 S-Adenosyl-L-methionine + 2 e- + 2 H+ <=> Biotin + 2 L-Methionine + 2 5'-Deoxyadenosine (R01078, EC 2.8.1.6). Catalysed by biotin synthase: VP1113.

## Molybdenum cofactor biosynthesis, GTP => molybdenum cofactor (module M00880, complete in this genome)
Step 1: GTP <=> (8S)-3',8-Cyclo-7,8-dihydroguanosine 5'-triphosphate. GTP + S-Adenosyl-L-methionine + Reduced acceptor <=> (8S)-3',8-Cyclo-7,8-dihydroguanosine 5'-triphosphate + 5'-Deoxyadenosine + L-Methionine + Acceptor (R09394, EC 4.1.99.22). Catalysed by GTP 3',8-cyclase: VP2096.
Step 2: (8S)-3',8-Cyclo-7,8-dihydroguanosine 5'-triphosphate <=> Precursor Z. (8S)-3',8-Cyclo-7,8-dihydroguanosine 5'-triphosphate + H2O <=> Precursor Z + Diphosphate (R11372, EC 4.6.1.17). Catalysed by cyclic pyranopterin monophosphate synthase: VP2094.
Step 3: Precursor Z <=> Molybdopterin. Precursor Z + 2 Thiocarboxy-[sulfur-carrier protein] <=> Molybdopterin + 2 Sulfur-carrier protein (R09395, EC 2.8.1.12). Catalysed by molybdopterin synthase catalytic subunit: VP2092.
Step 4: Molybdopterin <=> Adenylated molybdopterin. ATP + Molybdopterin <=> Diphosphate + Adenylated molybdopterin (R09726, EC 2.7.7.75). Catalysed by molybdopterin adenylyltransferase: VP2095.
Step 5: Adenylated molybdopterin <=> Molybdoenzyme molybdenum cofactor. Adenylated molybdopterin + Molybdate <=> Molybdoenzyme molybdenum cofactor + AMP + H2O (R09735, EC 2.10.1.1). Catalysed by molybdopterin molybdotransferase: VP1496, VPA1170.

## Adenine ribonucleotide biosynthesis, IMP => ADP,ATP (module M00049, complete in this genome)
Step 1: IMP <=> N6-(1,2-Dicarboxyethyl)-AMP. GTP + IMP + L-Aspartate <=> GDP + Orthophosphate + N6-(1,2-Dicarboxyethyl)-AMP (R01135, EC 6.3.4.4). Catalysed by adenylosuccinate synthase: VP2812, VPA0375.
Step 2: N6-(1,2-Dicarboxyethyl)-AMP <=> AMP. N6-(1,2-Dicarboxyethyl)-AMP <=> Fumarate + AMP (R01083, EC 4.3.2.2). Catalysed by adenylosuccinate lyase: VP1128.
Step 3: AMP <=> ADP. ATP + AMP <=> 2 ADP (R00127, EC 2.7.4.3). Catalysed by adenylate kinase: VP0822.
Step 4: ADP <=> ATP. ATP + NDP <=> ADP + Nucleoside triphosphate (R00331, EC 2.7.4.6). Catalysed by nucleoside-diphosphate kinase: VP0604.

## C1-unit interconversion, prokaryotes (module M00140, complete in this genome)
Step 1: Tetrahydrofolate <=> 5,10-Methylenetetrahydrofolate. 5,10-Methylenetetrahydrofolate + Glycine + H2O <=> Tetrahydrofolate + L-Serine (R00945, EC 2.1.2.1). Catalysed by glycine hydroxymethyltransferase: VP0715, VPA0803.
Step 2: 5,10-Methylenetetrahydrofolate <=> 5,10-Methenyltetrahydrofolate. 5,10-Methylenetetrahydrofolate + NADP+ <=> 5,10-Methenyltetrahydrofolate + NADPH (R01220, EC 1.5.1.5). Catalysed by methylenetetrahydrofolate dehydrogenase (NADP+) / methenyltetrahydrofolate cyclohydrolase: VP0879.
Step 3: 5,10-Methenyltetrahydrofolate <=> 10-Formyltetrahydrofolate. 5,10-Methenyltetrahydrofolate + H2O <=> 10-Formyltetrahydrofolate + H+ (R01655, EC 3.5.4.9). Catalysed by methylenetetrahydrofolate dehydrogenase (NADP+) / methenyltetrahydrofolate cyclohydrolase: VP0879.
Step 4: 10-Formyltetrahydrofolate <=> Tetrahydrofolate. Tetrahydrofolate + Formate + ATP <=> ADP + Orthophosphate + 10-Formyltetrahydrofolate (R00943, EC 6.3.4.3). Catalysed by formate--tetrahydrofolate ligase: VPA0834.

## Histidine degradation, histidine => N-formiminoglutamate => glutamate (module M00045, complete in this genome)
Step 1: L-Histidine <=> Urocanate. L-Histidine <=> Urocanate + Ammonia (R01168, EC 4.3.1.3). Catalysed by histidine ammonia-lyase: VP0889, VP1273.
Step 2: Urocanate <=> 4-Imidazolone-5-propanoate. 4-Imidazolone-5-propanoate <=> Urocanate + H2O (R02914, EC 4.2.1.49). Catalysed by urocanate hydratase: VP1274.
Step 3: 4-Imidazolone-5-propanoate <=> N-Formimino-L-glutamate. 4-Imidazolone-5-propanoate + H2O <=> N-Formimino-L-glutamate (R02288, EC 3.5.2.7). Catalysed by imidazolonepropionase: VP1276.
Step 4: N-Formimino-L-glutamate <=> N-Formyl-L-glutamate. Reaction R02286. No gene is listed for this step.
Step 5: N-Formyl-L-glutamate <=> L-Glutamate. Reaction R00525. No gene is listed for this step.
Alternative to steps 4-5: N-Formimino-L-glutamate <=> L-Glutamate. N-Formimino-L-glutamate + H2O <=> L-Glutamate + Formamide (R02285, EC 3.5.3.8). Catalysed by formiminoglutamase: VP1275.

## Assimilatory sulfate reduction, sulfate => H2S (module M00176, complete in this genome)
Step 1: Sulfate <=> Adenylyl sulfate. ATP + Sulfate <=> Diphosphate + Adenylyl sulfate (R00529, EC 2.7.7.4). Catalysed by sulfate adenylyltransferase subunit 1: VP0293; sulfate adenylyltransferase subunit 2: VP0292.
Step 2: Adenylyl sulfate <=> 3'-Phosphoadenylyl sulfate. ATP + Adenylyl sulfate <=> ADP + 3'-Phosphoadenylyl sulfate (R00509, EC 2.7.1.25). Catalysed by adenylylsulfate kinase: VP0296.
Step 3: 3'-Phosphoadenylyl sulfate <=> Sulfite. Thioredoxin + 3'-Phosphoadenylyl sulfate <=> Thioredoxin disulfide + Sulfite + Adenosine 3',5'-bisphosphate (R02021, EC 1.8.4.8). Catalysed by phosphoadenosine phosphosulfate reductase: VP2720.
Step 4: Sulfite <=> Hydrogen sulfide. Hydrogen sulfide + 3 NADP+ + 3 H2O <=> Sulfite + 3 NADPH + 3 H+ (R00858, EC 1.8.1.2). Catalysed by sulfite reductase (NADPH) flavoprotein alpha-component: VP2722; sulfite reductase (NADPH) hemoprotein beta-component: VP2721.

## Glycine cleavage system (module M00621, complete in this genome)
Step 1: Glycine + Lipoylprotein <=> [Protein]-S8-aminomethyldihydrolipoyllysine + CO2 (R03425, EC 1.4.4.2). Catalysed by glycine cleavage system P protein (glycine dehydrogenase): VPA0801.
Step 2: [Protein]-S8-aminomethyldihydrolipoyllysine + Tetrahydrofolate <=> Dihydrolipoylprotein + 5,10-Methylenetetrahydrofolate + Ammonia (R04125, EC 2.1.2.10). Catalysed by glycine cleavage system T protein (aminomethyltransferase): VPA0805.
Step 3: Dihydrolipoylprotein <=> Lipoylprotein. Dihydrolipoylprotein + NAD+ <=> Lipoylprotein + NADH + H+ (R03815, EC 1.8.1.4). Catalysed by dihydrolipoyl dehydrogenase: VP2517.
Step 4: From the substrate of step 2: Glycine + Tetrahydrofolate <=> Ammonia + 5,10-Methylenetetrahydrofolate. Glycine + Tetrahydrofolate + NAD+ <=> 5,10-Methylenetetrahydrofolate + Ammonia + CO2 + NADH + H+ (R01221, EC 1.4.1.27). Catalysed by glycine cleavage system P protein (glycine dehydrogenase): VPA0801; dihydrolipoyl dehydrogenase: VP2517; glycine cleavage system T protein (aminomethyltransferase): VPA0805; glycine cleavage system H protein: VPA0802.

## Galactose degradation, Leloir pathway, galactose => alpha-D-glucose-1P (module M00632, complete in this genome)
Step 1: D-Galactose <=> alpha-D-Galactose (R10619, EC 5.1.3.3). Catalysed by aldose 1-epimerase: VP2397.
Step 2: alpha-D-Galactose <=> alpha-D-Galactose 1-phosphate. ATP + alpha-D-Galactose <=> ADP + alpha-D-Galactose 1-phosphate (R01092, EC 2.7.1.6). Catalysed by galactokinase: VP2398.
Step 3: alpha-D-Galactose 1-phosphate + UDP-glucose <=> UDP-alpha-D-galactose + D-Glucose 1-phosphate. UDP-glucose + alpha-D-Galactose 1-phosphate <=> D-Glucose 1-phosphate + UDP-alpha-D-galactose (R00955, EC 2.7.7.12). Catalysed by UDPglucose--hexose-1-phosphate uridylyltransferase: VP2399.
Step 4: UDP-alpha-D-galactose <=> UDP-glucose. UDP-glucose <=> UDP-alpha-D-galactose (R00291, EC 5.1.3.2). Catalysed by UDP-glucose 4-epimerase: VP2400, VPA0879.

## Dissimilatory nitrate reduction, nitrate => ammonia (module M00530, complete in this genome)
Step 1: Nitrate <=> Nitrite. Nitrite + Acceptor + H2O <=> Nitrate + Reduced acceptor (R00798, EC 1.7.99.-). Catalysed by assimilatory nitrate reductase catalytic subunit: VPA1065; nitrate reductase (cytochrome): VPA1199; nitrate reductase (cytochrome), electron transfer subunit: VPA1200. Alternatively: 2 Ferrocytochrome + Nitrate <=> 2 Ferricytochrome + Nitrite + H2O (R03071, EC 1.9.6.1). Catalysed by nitrate reductase (cytochrome): VPA1199.
Step 2: Nitrite <=> Ammonia. Ammonia + 3 NAD+ + 2 H2O <=> Nitrite + 3 NADH + 3 H+ (R00787, EC 1.7.1.15). Catalysed by nitrite reductase (NADH) large subunit: VPA0987, VPA1055; nitrite reductase (NADH) small subunit: VPA0986, VPA1054. Alternatively: Ammonia + 2 H2O + 6 Ferricytochrome c <=> Nitrite + 6 Ferrocytochrome c + 6 H+ (R05712, EC 1.7.2.2). Catalysed by nitrite reductase (cytochrome c-552): VP1929.

## Leucine biosynthesis, 2-oxoisovalerate => 2-oxoisocaproate (module M00432, complete in this genome)
Step 1: 3-Methyl-2-oxobutanoic acid + Acetyl-CoA <=> alpha-Isopropylmalate. alpha-Isopropylmalate + CoA <=> Acetyl-CoA + 3-Methyl-2-oxobutanoic acid + H2O (R01213, EC 2.3.3.13). Catalysed by 2-isopropylmalate synthase: VP0346.
Step 2: alpha-Isopropylmalate => (2R,3S)-3-Isopropylmalate. alpha-Isopropylmalate <=> 2-Isopropylmaleate + H2O (R03968, EC 4.2.1.33). Catalysed by 3-isopropylmalate/(R)-2-methylmalate dehydratase large subunit: VP0343; 3-isopropylmalate/(R)-2-methylmalate dehydratase small subunit: VP0342. Then: (2R,3S)-3-Isopropylmalate <=> 2-Isopropylmaleate + H2O (R04001, EC 4.2.1.33). Catalysed by 3-isopropylmalate/(R)-2-methylmalate dehydratase large subunit: VP0343; 3-isopropylmalate/(R)-2-methylmalate dehydratase small subunit: VP0342.
Step 3: (2R,3S)-3-Isopropylmalate <=> 4-Methyl-2-oxopentanoate. (2R,3S)-3-Isopropylmalate + NAD+ <=> (2S)-2-Isopropyl-3-oxosuccinate + NADH + H+ (R04426, EC 1.1.1.85). Catalysed by 3-isopropylmalate dehydrogenase: VP0344. Then: 4-Methyl-2-oxopentanoate + CO2 <=> (2S)-2-Isopropyl-3-oxosuccinate (R01652). Non-enzymatic.

## Fatty acid biosynthesis, initiation (module M00082, complete in this genome)
Step 1: Acetyl-CoA <=> Malonyl-CoA. ATP + Acetyl-CoA + HCO3- <=> ADP + Orthophosphate + Malonyl-CoA (R00742, EC 6.4.1.2). Catalysed by acetyl-CoA carboxylase, biotin carboxylase subunit: VP2881; acetyl-CoA carboxylase carboxyl transferase subunit alpha: VP2302; acetyl-CoA carboxylase carboxyl transferase subunit beta: VP2189, VPA0795; acetyl-CoA carboxylase biotin carboxyl carrier protein: VP2880.
Step 2: Malonyl-CoA <=> Malonyl-[acyl-carrier protein]. Malonyl-CoA + Acyl-carrier protein <=> CoA + Malonyl-[acyl-carrier protein] (R01626, EC 2.3.1.39). Catalysed by [acyl-carrier-protein] S-malonyltransferase: VP2055.
Step 3: From the substrate of step 1: Acetyl-CoA <=> Acetyl-[acyl-carrier protein]. Reaction R01624. No gene is listed for this step.
Step 4: Acetyl-[acyl-carrier protein] + Malonyl-[acyl-carrier protein] <=> Acetoacetyl-[acp]. Reaction R04355 (VP0884, VP2194, VP0881, VP2052), as in step 1 of module M00083.
Alternative to steps 3-4: Acetyl-CoA + Malonyl-[acyl-carrier protein] <=> Acetoacetyl-[acp]. Acetyl-CoA + Malonyl-[acyl-carrier protein] <=> Acetoacetyl-[acp] + CoA + CO2 (R10707, EC 2.3.1.180). Catalysed by 3-oxoacyl-[acyl-carrier-protein] synthase III: VP2056, VPA0971.

## dTDP-L-Rha biosynthesis, Glc-1P => dTDP-L-Rha (module M00793, complete in this genome)
Step 1: D-Glucose 1-phosphate <=> dTDP-glucose. dTTP + D-Glucose 1-phosphate <=> Diphosphate + dTDP-glucose (R02328, EC 2.7.7.24). Catalysed by glucose-1-phosphate thymidylyltransferase: VP0223.
Step 2: dTDP-glucose <=> dTDP-4-oxo-6-deoxy-D-glucose. dTDP-glucose <=> dTDP-4-oxo-6-deoxy-D-glucose + H2O (R06513, EC 4.2.1.46). Catalysed by dTDP-glucose 4,6-dehydratase: dTDP-glucose 4 (VP0222).
Step 3: dTDP-4-oxo-6-deoxy-D-glucose <=> dTDP-4-dehydro-beta-L-rhamnose (R06514, EC 5.1.3.13). Catalysed by dTDP-4-dehydrorhamnose 3,5-epimerase: dTDP-4-dehydrorhamnose 3 (VP0229).
Step 4: dTDP-4-dehydro-beta-L-rhamnose <=> dTDP-L-rhamnose. dTDP-L-rhamnose + NADP+ <=> dTDP-4-dehydro-beta-L-rhamnose + NADPH + H+ (R02777, EC 1.1.1.133). Catalysed by dTDP-4-dehydrorhamnose reductase: dTDP-4-dehydrorhamnose reductase (VP0224).

## Glycogen biosynthesis, glucose-1P => glycogen/starch (module M00854, complete in this genome)
Step 1: D-Glucose 1-phosphate <=> UDP-glucose. UTP + D-Glucose 1-phosphate <=> Diphosphate + UDP-glucose (R00289, EC 2.7.7.9). Catalysed by UTP--glucose-1-phosphate uridylyltransferase: VP0237, VP2711.
Step 2: UDP-glucose <=> Amylose. Reaction R00292. No gene is listed for this step.
Step 3: From the substrate of step 1: D-Glucose 1-phosphate <=> ADP-glucose. ATP + D-Glucose 1-phosphate <=> Diphosphate + ADP-glucose (R00948, EC 2.7.7.27). Catalysed by glucose-1-phosphate adenylyltransferase: VP1023, VPA0833.
Step 4: ADP-glucose <=> Amylose. ADP-glucose + Amylose <=> ADP + Amylose (R02421, EC 2.4.1.21). Catalysed by starch synthase: VP1024.
Step 5: Amylose <=> Starch (R02110, EC 2.4.1.18). Catalysed by 1,4-alpha-glucan branching enzyme: VPA1618.

## Lipoic acid biosynthesis, plants and bacteria, octanoyl-ACP => dihydrolipoyl-E2/H (module M00881, complete in this genome)
Step 1: Octanoyl-[acp] <=> [Lipoyl-carrier protein E2]-N6-octanoyl-L-lysine. Octanoyl-[acp] + Lipoyl-carrier protein E2 <=> [Lipoyl-carrier protein E2]-N6-octanoyl-L-lysine + Acyl-carrier protein (R12427, EC 2.3.1.181). Catalysed by lipoyl(octanoyl) transferase: VP0717.
Step 2: [Lipoyl-carrier protein E2]-N6-octanoyl-L-lysine <=> Enzyme N6-(dihydrolipoyl)lysine. [Lipoyl-carrier protein E2]-N6-octanoyl-L-lysine + [Fe-S] cluster scaffold protein carrying a [4Fe-4S]2+ cluster + 2 S-Adenosyl-L-methionine + 2 Reduced [2Fe-2S] ferredoxin + 8 H+ <=> Enzyme N6-(dihydrolipoyl)lysine + [Fe-S] cluster scaffold protein + 2 Hydrogen sulfide + 4 Fe2+ + 2 L-Methionine + 2 5'-Deoxyadenosine + 2 Oxidized [2Fe-2S] ferredoxin (R12423, EC 2.8.1.8). Catalysed by lipoyl synthase: VP0716.
Step 3: From the substrate of step 1: Octanoyl-[acp] <=> [Glycine cleavage system H]-N6-octanoyl-L-lysine. Octanoyl-[acp] + Glycine cleavage system H <=> [Glycine cleavage system H]-N6-octanoyl-L-lysine + Acyl-carrier protein (R12428, EC 2.3.1.181). Catalysed by lipoyl(octanoyl) transferase: VP0717.
Step 4: [Glycine cleavage system H]-N6-octanoyl-L-lysine <=> Dihydrolipoylprotein. [Glycine cleavage system H]-N6-octanoyl-L-lysine + [Fe-S] cluster scaffold protein carrying a [4Fe-4S]2+ cluster + 2 S-Adenosyl-L-methionine + 2 Reduced [2Fe-2S] ferredoxin + 8 H+ <=> Dihydrolipoylprotein + [Fe-S] cluster scaffold protein + 2 Hydrogen sulfide + 4 Fe2+ + 2 L-Methionine + 2 5'-Deoxyadenosine + 2 Oxidized [2Fe-2S] ferredoxin (R12424, EC 2.8.1.8). Catalysed by lipoyl synthase: VP0716.

## Hydroxyproline degradation, trans-4-hydroxy-L-proline => 2-oxoglutarate (module M00948, complete in this genome)
Step 1: Hydroxyproline <=> cis-4-Hydroxy-D-proline (R03296, EC 5.1.1.8). Catalysed by 4-hydroxyproline epimerase: VP1330.
Step 2: cis-4-Hydroxy-D-proline <=> 1-Pyrroline-4-hydroxy-2-carboxylate. cis-4-Hydroxy-D-proline + Acceptor <=> 1-Pyrroline-4-hydroxy-2-carboxylate + Reduced acceptor (R11428, EC 1.5.99.-). Catalysed by D-hydroxyproline dehydrogenase: VP1331.
Step 3: 1-Pyrroline-4-hydroxy-2-carboxylate <=> 2,5-Dioxopentanoate. 1-Pyrroline-4-hydroxy-2-carboxylate + H2O <=> 2,5-Dioxopentanoate + Ammonia (R02280, EC 3.5.4.22). Catalysed by 1-pyrroline-4-hydroxy-2-carboxylate deaminase: VP1335.
Step 4: 2,5-Dioxopentanoate <=> 2-Oxoglutarate. 2,5-Dioxopentanoate + NADP+ + H2O <=> 2-Oxoglutarate + NADPH + H+ (R00264, EC 1.2.1.26, 1.2.1.3). Catalysed by aldehyde dehydrogenase (NAD+): VP1776; 2,5-dioxopentanoate dehydrogenase: VP1329.

## Thiamine salvage pathway, HMP/HET => TMP (module M00899, complete in this genome)
Step 1: 5-(2-Hydroxyethyl)-4-methylthiazole <=> 4-Methyl-5-(2-phosphooxyethyl)thiazole. ATP + 5-(2-Hydroxyethyl)-4-methylthiazole <=> ADP + 4-Methyl-5-(2-phosphooxyethyl)thiazole (R04448, EC 2.7.1.50). Catalysed by hydroxyethylthiazole kinase: VPA0131.
Step 2: New starting compound: 4-Amino-5-hydroxymethyl-2-methylpyrimidine <=> 4-Amino-2-methyl-5-(phosphooxymethyl)pyrimidine. ATP + 4-Amino-5-hydroxymethyl-2-methylpyrimidine <=> ADP + 4-Amino-2-methyl-5-(phosphooxymethyl)pyrimidine (R03471, EC 2.7.1.49). Catalysed by hydroxymethylpyrimidine/phosphomethylpyrimidine kinase: VPA0136.
Step 3: 4-Amino-2-methyl-5-(phosphooxymethyl)pyrimidine <=> 4-Amino-5-hydroxymethyl-2-methylpyrimidine diphosphate. Reaction R04509 (VPA0136), as in step 7 of module M00127.
Step 4: 4-Amino-5-hydroxymethyl-2-methylpyrimidine diphosphate + 4-Methyl-5-(2-phosphooxyethyl)thiazole <=> Thiamin monophosphate. 4-Amino-5-hydroxymethyl-2-methylpyrimidine diphosphate + 4-Methyl-5-(2-phosphooxyethyl)thiazole <=> Diphosphate + Thiamin monophosphate (R03223, EC 2.5.1.3). Catalysed by thiamine-phosphate pyrophosphorylase: VP3026, VPA0130.

## Serine biosynthesis, glycerate-3P => serine (module M00020, complete in this genome)
Step 1: 3-Phospho-D-glycerate <=> 3-Phosphonooxypyruvate. 3-Phospho-D-glycerate + NAD+ <=> 3-Phosphonooxypyruvate + NADH + H+ (R01513, EC 1.1.1.95). Catalysed by D-3-phosphoglycerate dehydrogenase / 2-oxoglutarate reductase: VP2593.
Step 2: 3-Phosphonooxypyruvate <=> O-Phospho-L-serine. O-Phospho-L-serine + 2-Oxoglutarate <=> 3-Phosphonooxypyruvate + L-Glutamate (R04173, EC 2.6.1.52). Catalysed by phosphoserine aminotransferase: VP1247.
Step 3: O-Phospho-L-serine <=> L-Serine. O-Phospho-L-serine + H2O <=> L-Serine + Orthophosphate (R00582, EC 3.1.3.3). Catalysed by phosphoserine phosphatase: VP2431.

## Phenylalanine biosynthesis, chorismate => phenylpyruvate => phenylalanine (module M00024, complete in this genome)
Step 1: Chorismate <=> Prephenate (R01715, EC 5.4.99.5). Catalysed by chorismate mutase / prephenate dehydratase: VP0555; chorismate mutase / prephenate dehydrogenase: VP0547.
Step 2: Prephenate <=> Phenylpyruvate. Prephenate <=> Phenylpyruvate + H2O + CO2 (R01373, EC 4.2.1.51, 4.2.1.91). Catalysed by cyclohexadienyl dehydratase: VP3065; chorismate mutase / prephenate dehydratase: VP0555.
Step 3: Phenylpyruvate <=> L-Phenylalanine. L-Phenylalanine + 2-Oxoglutarate <=> Phenylpyruvate + L-Glutamate (R00694, EC 2.6.1.1, 2.6.1.57, 2.6.1.9). Catalysed by aspartate aminotransferase: VPA0936; histidinol-phosphate aminotransferase: VP1139; aromatic-amino-acid transaminase: VP1900.

## Proline biosynthesis, glutamate => proline (module M00015, complete in this genome)
Step 1: L-Glutamate <=> L-Glutamyl 5-phosphate. ATP + L-Glutamate <=> ADP + L-Glutamyl 5-phosphate (R00239, EC 2.7.2.11). Catalysed by glutamate 5-kinase: VP0676.
Step 2: L-Glutamyl 5-phosphate <=> L-Glutamate 5-semialdehyde. L-Glutamate 5-semialdehyde + Orthophosphate + NADP+ <=> L-Glutamyl 5-phosphate + NADPH + H+ (R03313, EC 1.2.1.41). Catalysed by glutamate-5-semialdehyde dehydrogenase: VP0677.
Step 3: L-Glutamate 5-semialdehyde <=> (S)-1-Pyrroline-5-carboxylate. L-Glutamate 5-semialdehyde <=> (S)-1-Pyrroline-5-carboxylate + H2O (R03314). Non-enzymatic.
Step 4: (S)-1-Pyrroline-5-carboxylate <=> L-Proline. L-Proline + NADP+ <=> (S)-1-Pyrroline-5-carboxylate + NADPH + H+ (R01251, EC 1.5.1.2). Catalysed by pyrroline-5-carboxylate reductase: VP2617.

## Betaine biosynthesis, choline => betaine (module M00555, complete in this genome)
Step 1: Choline <=> Betaine aldehyde. Choline + Acceptor <=> Betaine aldehyde + Reduced acceptor (R01025, EC 1.1.99.1). Catalysed by choline dehydrogenase: VPA1112.
Step 2: Betaine aldehyde <=> Betaine. Betaine aldehyde + NAD+ + H2O <=> Betaine + NADH + 2 H+ (R02565, EC 1.2.1.8). Catalysed by betaine-aldehyde dehydrogenase: VPA1113. Alternatively: Betaine aldehyde + NADP+ + H2O <=> Betaine + NADPH + 2 H+ (R02566, EC 1.2.1.8). Catalysed by betaine-aldehyde dehydrogenase: VPA1113.

## Phosphatidylethanolamine (PE) biosynthesis, PA => PS => PE (module M00093, complete in this genome)
Step 1: Phosphatidate <=> CDP-diacylglycerol. CTP + Phosphatidate <=> Diphosphate + CDP-diacylglycerol (R01799, EC 2.7.7.41). Catalysed by phosphatidate cytidylyltransferase: VP2313.
Step 2: CDP-diacylglycerol <=> Phosphatidylserine. CDP-diacylglycerol + L-Serine <=> CMP + Phosphatidylserine (R01800, EC 2.7.8.8). Catalysed by CDP-diacylglycerol---serine O-phosphatidyltransferase: VP2934.
Step 3: Phosphatidylserine <=> Phosphatidylethanolamine. Phosphatidylserine <=> Phosphatidylethanolamine + CO2 (R02055, EC 4.1.1.65). Catalysed by phosphatidylserine decarboxylase: VP2825.

## Arginine biosynthesis, ornithine => arginine (module M00844, complete in this genome)
Step 1: Carbamoyl phosphate + L-Ornithine <=> L-Citrulline. Carbamoyl phosphate + L-Ornithine <=> Orthophosphate + L-Citrulline (R01398, EC 2.1.3.3). Catalysed by ornithine carbamoyltransferase: VP2653.
Step 2: L-Citrulline + L-Aspartate <=> N-(L-Arginino)succinate. ATP + L-Citrulline + L-Aspartate <=> AMP + Diphosphate + N-(L-Arginino)succinate (R01954, EC 6.3.4.5). Catalysed by argininosuccinate synthase: VP2757.
Step 3: N-(L-Arginino)succinate <=> L-Arginine + Fumarate. N-(L-Arginino)succinate <=> Fumarate + L-Arginine (R01086, EC 4.3.2.1). Catalysed by argininosuccinate lyase / amino-acid N-acetyltransferase: VP2756.

## Cysteine biosynthesis, serine => cysteine (module M00021, complete in this genome)
Step 1: L-Serine <=> O-Acetyl-L-serine. L-Serine + Acetyl-CoA <=> O-Acetyl-L-serine + CoA (R00586, EC 2.3.1.30). Catalysed by serine O-acetyltransferase: VP2833.
Step 2: O-Acetyl-L-serine + Hydrogen sulfide <=> L-Cysteine. O-Acetyl-L-serine + Hydrogen sulfide <=> L-Cysteine + Acetate (R00897, EC 2.5.1.47). Catalysed by cysteine synthase: VP0797, VP0946.
